1732.0 (lanl/friendlyNets): Transport
Organism: Eubacterium oxidoreducens
81 reactions and 58 genes.
The model file names no subsystems; reactions are grouped by the subsystem or pathway that their identifiers have in BiGG, VMH, KEGG or MetaCyc, so a group may be only a fragment of its pathway.

1. Transport of succinate, extracellular (rxn05654_c0), EC 2.A.56.-.-
   Succinate [extracellular space] + H+ [extracellular space] ⇌ Succinate [cytosol] + H+ [cytosol]
   Genes: SDB03136.1

2. Lead (Pb+2) ABC transporter (rxn10344_c0)
   Pb [cytosol] + H2O [cytosol] + ATP [cytosol] → Pb [extracellular space] + ADP [cytosol] + Phosphate [cytosol] + H+ [cytosol]
   Genes: SDB12697.1 or SDB18234.1 or SDB29674.1 or SDB17369.1 or SDB30986.1

3. salicin transport via PEP:Pyr PTS (rxn05647_c0)
   Salicin [extracellular space] + Phosphoenolpyruvate [cytosol] ⇌ Salicin-6P [cytosol] + Pyruvate [cytosol]
   Genes: SDB05481.1

4. D-glucosamine transport via PEP:Pyr PTS (rxn05569_c0)
   GLUM [extracellular space] + Phosphoenolpyruvate [cytosol] ⇌ D-Glucosamine phosphate [cytosol] + Pyruvate [cytosol]
   Genes: SDB05481.1

5. D-fructose transport via PEP:Pyr PTS (rxn05560_c0)
   D-Fructose [extracellular space] + Phosphoenolpyruvate [cytosol] ⇌ D-fructose-1-phosphate [cytosol] + Pyruvate [cytosol]
   Genes: SDB11938.1 or SDB11938.1 or SDB05481.1 or SDB11938.1

6. mannitol transport via PEP:Pyr PTS (rxn05617_c0)
   D-Mannitol [extracellular space] + Phosphoenolpyruvate [cytosol] ⇌ D-mannitol-1-phosphate [cytosol] + Pyruvate [cytosol]
   Genes: SDB05481.1

7. maltose transport via PEP:Pyr PTS (rxn05607_c0)
   Maltose [extracellular space] + Phosphoenolpyruvate [cytosol] ⇌ maltose-6-phosphate [cytosol] + Pyruvate [cytosol]
   Genes: SDB05481.1

8. sucrose transport via PEP:Pyr PTS (rxn05655_c0)
   Sucrose [extracellular space] + Phosphoenolpyruvate [cytosol] ⇌ 6-Phosphosucrose [cytosol] + Pyruvate [cytosol]
   Genes: SDB05481.1

9. Galactitol transport via PEP:Pyr PTS (rxn05567_c0)
   Dulcose [extracellular space] + Phosphoenolpyruvate [cytosol] ⇌ Galactitol 1-phosphate [cytosol] + Pyruvate [cytosol]
   Genes: SDB05481.1

10. N-Acetyl-D-glucosamine transport via PEP:Pyr PTS (rxn05485_c0)
   N-Acetyl-D-glucosamine [extracellular space] + Phosphoenolpyruvate [cytosol] ⇌ N-Acetyl-D-glucosamine 6-phosphate [cytosol] + Pyruvate [cytosol]
   Genes: SDB05481.1

11. arbutin transport via PEP:Pyr PTS (rxn05501_c0)
   Ursin [extracellular space] + Phosphoenolpyruvate [cytosol] ⇌ Arbutin-6P [cytosol] + Pyruvate [cytosol]
   Genes: SDB05481.1

12. D-sorbitol transport via PEP:Pyr PTS (periplasm) (rxn09242_c0)
   Sorbitol [extracellular space] + Phosphoenolpyruvate [cytosol] ⇌ Sorbitol 6-phosphate [cytosol] + Pyruvate [cytosol]
   Genes: SDB05481.1

13. D-mannose transport via PEP:Pyr PTS (rxn05610_c0)
   D-Mannose [extracellular space] + Phosphoenolpyruvate [cytosol] ⇌ D-mannose-6-phosphate [cytosol] + Pyruvate [cytosol]
   Genes: SDB05481.1

14. D-glucose transport via PEP:Pyr PTS (rxn05226_c0)
   D-Glucose [extracellular space] + Phosphoenolpyruvate [cytosol] ⇌ D-glucose-6-phosphate [cytosol] + Pyruvate [cytosol]
   Genes: SDB05481.1

15. trehalose transport via PEP:Pyr PTS (rxn02005_c0)
   TRHL [extracellular space] + Phosphoenolpyruvate [cytosol] ⇌ Trehalose 6-phosphate [cytosol] + Pyruvate [cytosol]
   Genes: SDB05481.1

16. Na+/Proline-L symporter (rxn05221_c0)
   L-Proline [extracellular space] + Na+ [extracellular space] ⇌ L-Proline [cytosol] + Na+ [cytosol]
   Genes: SDB33339.1

17. Cadmium-translocating P-type ATPase (rxn05516_c0), EC 3.6.3.3, 3.6.3.46, 3.A.3.-.-
   Cd2+ [cytosol] + H2O [cytosol] + ATP [cytosol] → Cd2+ [extracellular space] + ADP [cytosol] + Phosphate [cytosol] + H+ [cytosol]
   Genes: SDB12697.1 or SDB18234.1 or SDB29674.1 or SDB17369.1 or SDB30986.1

18. Cob(1)alamin transport via ABC system (periplasm) (rxn08192_c0), EC 3.6.3.33
   Cbl [extracellular space] + H2O [cytosol] + ATP [cytosol] → Cbl [cytosol] + ADP [cytosol] + Phosphate [cytosol] + H+ [cytosol]
   Genes: SDB19787.1 or SDB22317.1 or SDB22337.1

19. calcium transport in/out via proton antiporter (rxn05514_c0), EC 2.A.19.-.-
   Ca2+ [cytosol] + H+ [extracellular space] ⇌ Ca2+ [extracellular space] + H+ [cytosol]
   Genes: SDB25480.1 or SDB35475.1 or SDB25548.1

20. nonpolar-amino-acid-transporting ATPase (rxn05161_c0), EC 3.6.3.22
   L-Leucine [extracellular space] + H2O [cytosol] + ATP [cytosol] → L-Leucine [cytosol] + ADP [cytosol] + Phosphate [cytosol] + H+ [cytosol]
   Genes: SDB29121.1 or SDB29139.1 or SDB29134.1 or SDB29104.1 or SDB29113.1

21. transport of (r)-3-hydroxybutanoate [extraorganism-cytosol](passive) (rxn12405_c0)
   (R)-3-Hydroxybutanoate [extracellular space] ⇌ (R)-3-Hydroxybutanoate [cytosol]
   Genes: SDB12107.1

22. Ammonia transport via diffusion (rxn05466_c0)
   NH3 [extracellular space] ⇌ NH3 [cytosol]
   Genes: SDB06821.1

23. hexanesulfonate transport via ABC system (rxn05585_c0)
   hexanesulfonate [extracellular space] + H2O [cytosol] + ATP [cytosol] → hexanesulfonate [cytosol] + ADP [cytosol] + Phosphate [cytosol] + H+ [cytosol]
   Genes: SDB02606.1

24. potassium irreversible transport via proton symporter (rxn05595_c0), EC 2.A.37.-.-
   K+ [extracellular space] + H+ [extracellular space] ⇌ K+ [cytosol] + H+ [cytosol]
   Genes: SDB24719.1 or SDB24730.1

25. phosphate-transporting ATPase (rxn05145_c0), EC 3.6.3.27, 3.A.1.7.-, 7.3.2.1
   Phosphate [extracellular space] + H2O [cytosol] + ATP [cytosol] → ADP [cytosol] + 2 Phosphate [cytosol] + H+ [cytosol]
   Genes: SDB22987.1 or SDB22936.1 or SDB20105.1

26. zinc transport via ABC system (rxn05150_c0), EC 3.A.1.15.-, 7.2.2.s
   Zn2+ [extracellular space] + H2O [cytosol] + ATP [cytosol] → Zn2+ [cytosol] + ADP [cytosol] + Phosphate [cytosol] + H+ [cytosol]
   Genes: SDB32808.1 or SDB12995.1 or SDB32820.1 or SDB13017.1 or SDB32826.1 or SDB13004.1

27. melibiose transport in via symport (rxn05612_c0)
   Melibiose [extracellular space] + H+ [extracellular space] ⇌ Melibiose [cytosol] + H+ [cytosol]
   Genes: SDB12793.1

28. ethanesulfonate transport via ABC system (rxn05552_c0)
   ethanesulfonate [extracellular space] + H2O [cytosol] + ATP [cytosol] → ethanesulfonate [cytosol] + ADP [cytosol] + Phosphate [cytosol] + H+ [cytosol]
   Genes: SDB02606.1

29. ATP phosphohydrolase (taurine-importing) (rxn05172_c0), EC 3.6.3.36, 3.A.1.17.-
   Taurine [extracellular space] + H2O [cytosol] + ATP [cytosol] → Taurine [cytosol] + ADP [cytosol] + Phosphate [cytosol] + H+ [cytosol]
   Genes: SDB02606.1

30. acetate reversible transport via proton symport (rxn05488_c0), EC 2.A.1.13.-
   Acetate [extracellular space] + H+ [extracellular space] ⇌ Acetate [cytosol] + H+ [cytosol]
   Genes: SDB03136.1

31. Xanthine ion-coupled transport (rxn05202_c0), EC 2.A.40.-.-
   XAN [extracellular space] + H+ [extracellular space] ⇌ XAN [cytosol] + H+ [cytosol]
   Genes: SDB06136.1

32. NADH dehydrogenase (ubiquinone-8 & 3.5 protons) (rxn10122_c0), EC 1.6.5.3
   NADH [cytosol] + 4.5 H+ [cytosol] + Ubiquinone-8 [cytosol] ⇌ NAD [cytosol] + 3.5 H+ [extracellular space] + Ubiquinol-8 [cytosol]
   Genes: SDB32943.1 and SDB23566.1

33. ATP phosphohydrolase (vitamin B12-importing) (rxn05515_c0), EC 3.6.3.33
   Vitamin B12r [extracellular space] + H2O [cytosol] + ATP [cytosol] → ADP [cytosol] + Phosphate [cytosol] + H+ [cytosol] + Vitamin B12r [cytosol]
   Genes: SDB22337.1

34. iron (II) transport via diffusion (extracellular to periplasm) (rxn08475_c0)
   Fe2+ [cytosol] ⇌ Fe2+ [extracellular space]
   Genes: SDB21979.1

35. acetoacetate transport via proton symport (rxn05484_c0)
   Acetoacetate [extracellular space] + H+ [extracellular space] ⇌ H+ [cytosol] + Acetoacetate [cytosol]
   Genes: SDB31174.1

36. Butyrate transport via proton symport, reversible (rxn05683_c0)
   Butyrate [extracellular space] + H+ [extracellular space] ⇌ H+ [cytosol] + Butyrate [cytosol]
   Genes: SDB31174.1

37. Isethionate transport via ABC system (rxn05594_c0)
   Isethionate [extracellular space] + H2O [cytosol] + ATP [cytosol] → Isethionate [cytosol] + ADP [cytosol] + Phosphate [cytosol] + H+ [cytosol]
   Genes: SDB02606.1

38. butanesulfonate transport via ABC system (rxn05512_c0)
   butanesulfonate [extracellular space] + H2O [cytosol] + ATP [cytosol] → butanesulfonate [cytosol] + ADP [cytosol] + Phosphate [cytosol] + H+ [cytosol]
   Genes: SDB02606.1

39. formate transport in via proton symport (rxn05559_c0)
   Formate [extracellular space] + H+ [extracellular space] ⇌ Formate [cytosol] + H+ [cytosol]
   Genes: SDB32788.1

40. sulfate-transporting ATPase (rxn05153_c0), EC 3.6.3.25
   Sulfate [extracellular space] + H2O [cytosol] + ATP [cytosol] → ADP [cytosol] + Phosphate [cytosol] + Sulfate [cytosol] + H+ [cytosol]
   Genes: SDB03487.1 and (SDB18595.1 or SDB03497.1 or SDB03467.1) and SDB03508.1 and SDB03477.1

41. sulfate transport in via proton symport (rxn05651_c0), EC 2.A.53.-.-
   Sulfate [extracellular space] + H+ [extracellular space] ⇌ Sulfate [cytosol] + H+ [cytosol]
   Genes: SDB05359.1

42. Proton sodium antiport (rxn05209_c0)
   H+ [cytosol] + Na+ [extracellular space] ⇌ H+ [extracellular space] + Na+ [cytosol]
   Genes: SDB25480.1 or SDB35475.1 or SDB25548.1 or SDB21913.1 or SDB21913.1

43. Trimethylamine N-oxide reductase (demethylmenaquinol 8) (periplasm) (rxn09316_c0)
   2-Demethylmenaquinol 8 [extracellular space] + H+ [cytosol] + (CH3)3NO [cytosol] ⇌ 2-Demethylmenaquinone 8 [extracellular space] + H2O [cytosol] + (CH3)3N [cytosol]
   Genes: SDB26468.1

44. Trimethylamine N-oxide reductase (menaquinol 8) (periplasm) (rxn09314_c0)
   Menaquinol 8 [extracellular space] + H+ [cytosol] + (CH3)3NO [cytosol] ⇌ Menaquinone 8 [extracellular space] + H2O [cytosol] + (CH3)3N [cytosol]
   Genes: SDB26468.1

45. Mercury (Hg+2) ABC transporter (periplasm) (rxn08715_c0)
   Hg2+ [cytosol] + H2O [cytosol] + ATP [cytosol] → Hg2+ [extracellular space] + ADP [cytosol] + Phosphate [cytosol] + H+ [cytosol]
   Genes: SDB12697.1 or SDB18234.1 or SDB29674.1 or SDB17369.1 or SDB30986.1

46. cysteate transport via ABC system (rxn05599_c0)
   L-Cysteate [extracellular space] + H2O [cytosol] + ATP [cytosol] → L-Cysteate [cytosol] + ADP [cytosol] + Phosphate [cytosol] + H+ [cytosol]
   Genes: SDB02606.1

47. phosphate transport in/out via three Na+ symporter (rxn05313_c0), EC 2.A.58.-.-
   Phosphate [extracellular space] + 3 Na+ [extracellular space] ⇌ Phosphate [cytosol] + 3 Na+ [cytosol]
   Genes: SDB12498.1 or SDB29652.1

48. MOPS transport via ABC system (rxn05620_c0)
   MOPS [extracellular space] + H2O [cytosol] + ATP [cytosol] → MOPS [cytosol] + ADP [cytosol] + Phosphate [cytosol] + H+ [cytosol]
   Genes: SDB02606.1

49. sulfoacetate transport via ABC system (rxn05656_c0)
   Sulfoacetate [extracellular space] + H2O [cytosol] + ATP [cytosol] → Sulfoacetate [cytosol] + ADP [cytosol] + Phosphate [cytosol] + H+ [cytosol]
   Genes: SDB02606.1

50. thiosulfate transport via ABC system (rxn05176_c0), EC 3.6.3.25, 7.3.2.d
   H2S2O3 [extracellular space] + H2O [cytosol] + ATP [cytosol] → ADP [cytosol] + Phosphate [cytosol] + H+ [cytosol] + H2S2O3 [cytosol]
   Genes: SDB03508.1 or SDB03477.1

51. nonpolar-amino-acid-transporting ATPase (rxn05179_c0), EC 3.6.3.22
   L-Isoleucine [extracellular space] + H2O [cytosol] + ATP [cytosol] → ADP [cytosol] + Phosphate [cytosol] + H+ [cytosol] + L-Isoleucine [cytosol]
   Genes: SDB29113.1 or SDB29104.1 or SDB29134.1 or SDB29121.1 or SDB29139.1

52. Biotin ABC transporter (rxn05223_c0)
   BIOT [extracellular space] + H2O [cytosol] + ATP [cytosol] → ADP [cytosol] + Phosphate [cytosol] + H+ [cytosol] + BIOT [cytosol]
   Genes: SDB03035.1 or SDB23019.1

53. Vitamin ABC transport (rxn05187_c0)
   Vitamin B12 [extracellular space] + H2O [cytosol] + ATP [cytosol] → Vitamin B12 [cytosol] + ADP [cytosol] + Phosphate [cytosol] + H+ [cytosol]
   Genes: SDB19787.1 or SDB22317.1 or SDB22337.1

54. methanesulfonate transport via ABC system (rxn05621_c0)
   methanesulfonate [extracellular space] + H2O [cytosol] + ATP [cytosol] → methanesulfonate [cytosol] + ADP [cytosol] + Phosphate [cytosol] + H+ [cytosol]
   Genes: SDB02606.1

55. nonpolar-amino-acid-transporting ATPase (rxn05168_c0), EC 3.6.3.22
   L-Valine [extracellular space] + H2O [cytosol] + ATP [cytosol] → ADP [cytosol] + Phosphate [cytosol] + H+ [cytosol] + L-Valine [cytosol]
   Genes: SDB29113.1 or SDB29104.1 or SDB29134.1 or SDB29121.1 or SDB29139.1

56. Potassium uptake (rxn05206_c0), EC 1.A.1.-.-
   K+ [extracellular space] ⇌ K+ [cytosol]
   Genes: SDB13211.1

57. thiamine transport via ABC system (rxn05177_c0), EC 7.6.2.p
   Thiamin [extracellular space] + H2O [cytosol] + ATP [cytosol] → ADP [cytosol] + Phosphate [cytosol] + H+ [cytosol] + Thiamin [cytosol]
   Genes: SDB27702.1 or SDB27690.1 or SDB27697.1

58. Adenosylcobalamin transport via ABC system (periplasm) (rxn08070_c0), EC 3.6.3.33
   Calomide [extracellular space] + H2O [cytosol] + ATP [cytosol] → ADP [cytosol] + Phosphate [cytosol] + H+ [cytosol] + Calomide [cytosol]
   Genes: SDB22337.1 or SDB19787.1 or SDB22317.1

59. H2Ot5 (rxn05319_c0)
   H2O [cytosol] → H2O [extracellular space]

60. Mg2+-importing ATPase (rxn08924_c0), EC 3.6.3.2, 7.2.2.m
   Mg [extracellular space] + H2O [cytosol] + ATP [cytosol] → Mg [cytosol] + ADP [cytosol] + Phosphate [cytosol] + H+ [cytosol]

61. ATP phosphohydrolase (ferric-ion-transporting) (rxn05195_c0), EC 3.6.3.30, 7.2.2.e
   fe3 [extracellular space] + H2O [cytosol] + ATP [cytosol] → fe3 [cytosol] + ADP [cytosol] + Phosphate [cytosol] + H+ [cytosol]

62. O2 transport via diffusion (rxn05468_c0)
   O2 [extracellular space] ⇌ O2 [cytosol]

63. CO2 transporter via diffusion (rxn05467_c0)
   CO2 [extracellular space] ⇌ CO2 [cytosol]

64. CoA transporter (rxn10832_c0)
   CoA [extracellular space] → CoA [cytosol]

65. Transport of 7,8-diaminononanoate, extracellular (rxn09689_c0)
   7-8-Diaminononanoate [cytosol] + H+ [cytosol] → H+ [extracellular space] + 7-8-Diaminononanoate [extracellular space]

66. S-adenosylmethionine permease SAM3 (rxn09696_c0)
   S-Adenosyl-L-methionine [extracellular space] + H+ [extracellular space] → S-Adenosyl-L-methionine [cytosol] + H+ [cytosol]

67. dTTP reversible uniport (rxn09686_c0)
   TTP [extracellular space] → TTP [cytosol]

68. Heme transport via ABC system (rxn05148_c0)
   H2O [cytosol] + ATP [cytosol] + Heme [extracellular space] → ADP [cytosol] + Phosphate [cytosol] + Heme [cytosol] + H+ [cytosol]

69. L-lysine transport in via proton symport (periplasm) (rxn08854_c0)
   L-Lysine [extracellular space] + H+ [extracellular space] → L-Lysine [cytosol] + H+ [cytosol]

70. manganese transport in via proton symport (rxn05618_c0), EC 2.A.55.-.-
   Mn2+ [extracellular space] + H+ [extracellular space] → Mn2+ [cytosol] + H+ [cytosol]

71. cobalt (Co+2) transport via diffusion (extracellular to periplasm) (rxn08241_c0)
   Co2+ [extracellular space] → Co2+ [cytosol]

72. Transport of 8-amino-7-oxononanoate, extracellular (rxn09701_c0)
   H+ [extracellular space] + 8-Amino-7-oxononanoate [extracellular space] → H+ [cytosol] + 8-Amino-7-oxononanoate [cytosol]

73. folate transport via proton simport (rxn05255_c0)
   H+ [extracellular space] + Folate [extracellular space] → H+ [cytosol] + Folate [cytosol]

74. 1,2 diacylglycerol transport via flipping (periplasm to cytoplasm, n-C18:0) (rxn07917_c0)
   1,2-Diacyl-sn-glycerol dioctadecanoyl [extracellular space] → 1,2-Diacyl-sn-glycerol dioctadecanoyl [cytosol]

75. Reduced glutathione via ABC system (periplasm) (rxn08676_c0), EC 7.4.2.i
   H2O [cytosol] + ATP [cytosol] + GSH [extracellular space] → ADP [cytosol] + Phosphate [cytosol] + GSH [cytosol] + H+ [cytosol]

76. Chloride/proton antiport (rxn08233_c0)
   H+ [cytosol] + 2 Cl- [extracellular space] → H+ [extracellular space] + 2 Cl- [cytosol]

77. magnesium (Mg+2) transport in/out via proton antiport (periplasm) (rxn08921_c0)
   2 H+ [cytosol] + Mg [extracellular space] → 2 H+ [extracellular space] + Mg [cytosol]

78. TRANS-RXNBWI-115525 (rxn29260_c0)
   H+ [cytosol] + fe3 [extracellular space] → H+ [extracellular space] + fe3 [cytosol]

79. Butyrate_exchange (rxn11382_c0)
   Butyrate [extracellular space] → Butyrate [cytosol]

80. Copper transport via ABC system (rxn10481_c0)
   Cu2+ [extracellular space] + H2O [cytosol] + ATP [cytosol] → Cu2+ [cytosol] + ADP [cytosol] + Phosphate [cytosol] + H+ [cytosol]
   Genes: SDB12697.1 or SDB18234.1 or SDB29674.1 or SDB17369.1 or SDB30986.1

81. Copper-transporting ATPase (rxn05528_c0), EC 3.6.3.-, 3.6.3.4, 3.A.3.-.-
   H2O [cytosol] + ATP [cytosol] + Cu2+ [cytosol] → ADP [cytosol] + Phosphate [cytosol] + Cu2+ [extracellular space] + H+ [cytosol]
   Genes: SDB12697.1 or SDB18234.1 or SDB29674.1 or SDB17369.1 or SDB30986.1

Genes: SDB03136.1, SDB12697.1, SDB18234.1, SDB29674.1, SDB17369.1, SDB30986.1, SDB05481.1, SDB33339.1, SDB19787.1, SDB22317.1, SDB22337.1, SDB11938.1, SDB25480.1, SDB35475.1, SDB25548.1, SDB29121.1, SDB29139.1, SDB29134.1, SDB29104.1, SDB29113.1, SDB12107.1, SDB06821.1, SDB02606.1, SDB24719.1, SDB24730.1, SDB22987.1, SDB22936.1, SDB20105.1, SDB32808.1, SDB12995.1, SDB32820.1, SDB13017.1, SDB32826.1, SDB13004.1, SDB12793.1, SDB06136.1, SDB32943.1, SDB23566.1, SDB21979.1, SDB31174.1, SDB32788.1, SDB03487.1, SDB18595.1, SDB03497.1, SDB03467.1, SDB03508.1, SDB03477.1, SDB21913.1, SDB26468.1, SDB12498.1, SDB29652.1, SDB05359.1, SDB03035.1, SDB23019.1, SDB13211.1, SDB27702.1, SDB27690.1, SDB27697.1